Glycerophospholipid metabolism in Wolbachia endosymbiont of Drosophila melanogaster wMel
Subsystem of EMBL GEMs Wolbachia endosymbiont of Drosophila melanogaster wMel, a genome-scale metabolic model of Wolbachia endosymbiont of Drosophila melanogaster wMel. It holds 118 reactions and 11 genes.
The model file names no subsystems; reactions are grouped by the subsystem or pathway that their identifiers have in BiGG, VMH, KEGG or MetaCyc, so a group may be only a fragment of its pathway.

1. Acyl-(acyl carrier protein):phosphate acyltransferase (C12:0) (ACPPAT120)
   Dodecanoyl-ACP (n-C12:0ACP) + H+ + Phosphate => Acyl carrier protein + Dodecanoly-phosphate (n-C12:0)  (cytosol)
   Genes: acpP [WP_006279836_1] and plsX [WP_010962966_1]

2. Acyl-phosphate:glycerol-3-phosphate acyltransferase (C12:0) (APG3PAT120)
   Dodecanoly-phosphate (n-C12:0) + Glycerol 3-phosphate => 1-dodecanoyl-sn-glycerol 3-phosphate + H+ + Phosphate  (cytosol)
   Genes: plsY [WP_010963004_1]

3. 1-tetradecanoyl-sn-glycerol 3-phosphate O-acyltransferase (n-C12:0) (AGPAT120), EC 2.3.1.51
   1-dodecanoyl-sn-glycerol 3-phosphate + Dodecanoyl-ACP (n-C12:0ACP) => Acyl carrier protein + 1,2-didodecanoyl-sn-glycerol 3-phosphate  (cytosol)
   Genes: WP_010963063.1

4. CDP-diacylglycerol synthetase (n-C12:0) (DASYN120), EC 2.7.7.41
   CTP + H+ + 1,2-didodecanoyl-sn-glycerol 3-phosphate => CDP-1,2-didodecanoylglycerol + Diphosphate  (cytosol)
   Genes: QL052_RS02240 [WP_010082212_1]

5. Phosphatidylglycerol synthase (n-C12:0) (PGSA120), EC 2.7.8.5
   CDP-1,2-didodecanoylglycerol + Glycerol 3-phosphate => CMP + H+ + Phosphatidylglycerophosphate (didodecanoyl, n-C12:0)  (cytosol)
   Genes: pgsA [WP_010962629_1]

6. Phosphatidylglycerol phosphate phosphatase (n-C14:0) (PGPP120), EC 3.1.3.27
   H2O + Phosphatidylglycerophosphate (didodecanoyl, n-C12:0) => Phosphatidylglycerol (didodecanoyl, n-C12:0) + Phosphate  (cytosol)
   Genes: QL052_RS03595 [WP_010962795_1]

7. Phosphatidylserine syntase (n-C12:0) (PSSA120), EC 2.7.8.8
   CDP-1,2-didodecanoylglycerol + L-Serine => CMP + H+ + Phosphatidylserine (didodecanoyl, n-C12:0)  (cytosol)

8. Phosphatidylserine decarboxylase (n-C12:0) (PSD120), EC 4.1.1.65
   H+ + Phosphatidylserine (didodecanoyl, n-C12:0) => CO2 + Phosphatidylethanolamine (didodecanoyl, n-C12:0)  (cytosol)
   Genes: QL052_RS05200 [WP_007548750_1]

9. Acyl-(acyl carrier protein):phosphate acyltransferase (C14:0) (ACPPAT140)
   H+ + Myristoyl-ACP (n-C14:0ACP) + Phosphate => Acyl carrier protein + Tetradecanoyl-phosphate (n-C14:0)  (cytosol)
   Genes: acpP [WP_006279836_1] and plsX [WP_010962966_1]

10. Acyl-phosphate:glycerol-3-phosphate acyltransferase (C14:0) (APG3PAT140)
   Glycerol 3-phosphate + Tetradecanoyl-phosphate (n-C14:0) => 1-tetradecanoyl-sn-glycerol 3-phosphate + H+ + Phosphate  (cytosol)
   Genes: plsY [WP_010963004_1]

11. 1-tetradecanoyl-sn-glycerol 3-phosphate O-acyltransferase (n-C14:0) (AGPAT140), EC 2.3.1.51
   1-tetradecanoyl-sn-glycerol 3-phosphate + Myristoyl-ACP (n-C14:0ACP) => Acyl carrier protein + 1,2-ditetradecanoyl-sn-glycerol 3-phosphate  (cytosol)
   Genes: WP_010963063.1

12. CDP-diacylglycerol synthetase (n-C14:0) (DASYN140), EC 2.7.7.41
   CTP + H+ + 1,2-ditetradecanoyl-sn-glycerol 3-phosphate => CDP-1,2-ditetradecanoylglycerol + Diphosphate  (cytosol)
   Genes: QL052_RS02240 [WP_010082212_1]

13. Phosphatidylserine syntase (n-C14:0) (PSSA140)
   CDP-1,2-ditetradecanoylglycerol + L-Serine => CMP + H+ + Phosphatidylserine (ditetradecanoyl, n-C14:0)  (cytosol)

14. Phosphatidylserine decarboxylase (n-C14:0) (PSD140)
   H+ + Phosphatidylserine (ditetradecanoyl, n-C14:0) => CO2 + Phosphatidylethanolamine (ditetradecanoyl, n-C14:0)  (cytosol)
   Genes: QL052_RS05200 [WP_007548750_1]

15. Phosphatidate phosphatase (n-C14:0) (PAPA140)
   H2O + 1,2-ditetradecanoyl-sn-glycerol 3-phosphate => 1,2-Diacyl-sn-glycerol (ditetradecanoyl, n-C14:0) + Phosphate  (cytosol)

16. Diacylglycerol kinase (n-C14:0) (DAGK140)
   1,2-Diacyl-sn-glycerol (ditetradecanoyl, n-C14:0) + ATP => ADP + H+ + 1,2-ditetradecanoyl-sn-glycerol 3-phosphate  (cytosol)
   Genes: QL052_RS05750 [WP_007549043_1]

17. Acyl-(acyl carrier protein):phosphate acyltransferase (C14:1) (ACPPAT141)
   H+ + Phosphate + Cis-tetradec-7-enoyl-[acyl-carrier protein] (n-C14:1) => Acyl carrier protein + Tetradecanoyl-phosphate (n-C14:1)  (cytosol)
   Genes: acpP [WP_006279836_1] and plsX [WP_010962966_1]

18. Acyl-phosphate:glycerol-3-phosphate acyltransferase (C14:1) (APG3PAT141)
   Glycerol 3-phosphate + Tetradecanoyl-phosphate (n-C14:1) => 1-tetradec-7-enoyl-sn-glycerol 3-phosphate + H+ + Phosphate  (cytosol)
   Genes: plsY [WP_010963004_1]

19. 1-tetradec-7-enoyl-sn-glycerol 3-phosphate O-acyltransferase (n-C14:1) (AGPAT141), EC 2.3.1.51
   1-tetradec-7-enoyl-sn-glycerol 3-phosphate + Cis-tetradec-7-enoyl-[acyl-carrier protein] (n-C14:1) => Acyl carrier protein + 1,2-ditetradec-7-enoyl-sn-glycerol 3-phosphate  (cytosol)
   Genes: WP_010963063.1

20. CDP-diacylglycerol synthetase (n-C14:1) (DASYN141), EC 2.7.7.41
   CTP + H+ + 1,2-ditetradec-7-enoyl-sn-glycerol 3-phosphate => CDP-1,2-ditetradec-7-enoylglycerol + Diphosphate  (cytosol)
   Genes: QL052_RS02240 [WP_010082212_1]

21. Phosphatidylglycerol synthase (n-C14:1) (PGSA141)
   CDP-1,2-ditetradec-7-enoylglycerol + Glycerol 3-phosphate => CMP + H+ + Phosphatidylglycerophosphate (ditetradec-7-enoyl, n-C14:1)  (cytosol)
   Genes: pgsA [WP_010962629_1]

22. Phosphatidylserine syntase (n-C14:1) (PSSA141)
   CDP-1,2-ditetradec-7-enoylglycerol + L-Serine => CMP + H+ + Phosphatidylserine (ditetradec-7-enoyl, n-C14:1)  (cytosol)

23. Phosphatidylserine decarboxylase (n-C14:1) (PSD141)
   H+ + Phosphatidylserine (ditetradec-7-enoyl, n-C14:1) => CO2 + Phosphatidylethanolamine (ditetradec-7-enoyl, n-C14:1)  (cytosol)
   Genes: QL052_RS05200 [WP_007548750_1]

24. Acyl-(acyl carrier protein):phosphate acyltransferase (C16:0) (ACPPAT160)
   H+ + Palmitoyl-ACP (n-C16:0ACP) + Phosphate => Acyl carrier protein + Hexadecanoyl-phosphate (n-C16:0)  (cytosol)
   Genes: acpP [WP_006279836_1] and plsX [WP_010962966_1]

25. Acyl-phosphate:glycerol-3-phosphate acyltransferase (C16:0) (APG3PAT160)
   Glycerol 3-phosphate + Hexadecanoyl-phosphate (n-C16:0) => 1-hexadecanoyl-sn-glycerol 3-phosphate + H+ + Phosphate  (cytosol)
   Genes: plsY [WP_010963004_1]

26. 1-hexadecanoyl-sn-glycerol 3-phosphate O-acyltransferase (n-C16:0) (AGPAT160), EC 2.3.1.51
   1-hexadecanoyl-sn-glycerol 3-phosphate + Palmitoyl-ACP (n-C16:0ACP) => Acyl carrier protein + 1,2-dihexadecanoyl-sn-glycerol 3-phosphate  (cytosol)
   Genes: WP_010963063.1

27. CDP-diacylglycerol synthetase (n-C16:0) (DASYN160), EC 2.7.7.41
   CTP + H+ + 1,2-dihexadecanoyl-sn-glycerol 3-phosphate => CDP-1,2-dihexadecanoylglycerol + Diphosphate  (cytosol)
   Genes: QL052_RS02240 [WP_010082212_1]

28. Phosphatidylglycerol synthase (n-C16:0) (PGSA160), EC 2.7.8.5
   CDP-1,2-dihexadecanoylglycerol + Glycerol 3-phosphate => CMP + H+ + Phosphatidylglycerophosphate (dihexadecanoyl, n-C16:0)  (cytosol)
   Genes: pgsA [WP_010962629_1]

29. Phosphatidylglycerol phosphate phosphatase (n-C16:0) (PGPP160), EC 3.1.3.27
   H2O + Phosphatidylglycerophosphate (dihexadecanoyl, n-C16:0) => Phosphatidylglycerol (dihexadecanoyl, n-C16:0) + Phosphate  (cytosol)
   Genes: QL052_RS03595 [WP_010962795_1]

30. Phosphatidylserine syntase (n-C16:0) (PSSA160), EC 2.7.8.8
   CDP-1,2-dihexadecanoylglycerol + L-Serine => CMP + H+ + Phosphatidylserine (dihexadecanoyl, n-C16:0)  (cytosol)
   Genes: QL052_RS05195 [WP_010963007_1]

31. Phosphatidylserine decarboxylase (n-C16:0) (PSD160), EC 4.1.1.65
   H+ + Phosphatidylserine (dihexadecanoyl, n-C16:0) => CO2 + Phosphatidylethanolamine (dihexadecanoyl, n-C16:0)  (cytosol)
   Genes: QL052_RS05200 [WP_007548750_1]

32. Acyl-(acyl carrier protein):phosphate acyltransferase (C16:1) (ACPPAT161)
   H+ + Cis-hexadec-9-enoyl-[acyl-carrier protein] (n-C16:1) + Phosphate => Acyl carrier protein + Hexadecanoyl-phosphate (n-C16:1)  (cytosol)
   Genes: acpP [WP_006279836_1] and plsX [WP_010962966_1]

33. Acyl-phosphate:glycerol-3-phosphate acyltransferase (C16:1) (APG3PAT161)
   Glycerol 3-phosphate + Hexadecanoyl-phosphate (n-C16:1) => 1-hexadec-9-enoyl-sn-glycerol 3-phosphate + H+ + Phosphate  (cytosol)
   Genes: plsY [WP_010963004_1]

34. 1-hexadec-7-enoyl-sn-glycerol 3-phosphate O-acyltransferase (n-C16:1) (AGPAT161), EC 2.3.1.51
   1-hexadec-9-enoyl-sn-glycerol 3-phosphate + Cis-hexadec-9-enoyl-[acyl-carrier protein] (n-C16:1) => Acyl carrier protein + 1,2-dihexadec-9-enoyl-sn-glycerol 3-phosphate  (cytosol)
   Genes: WP_010963063.1

35. CDP-diacylglycerol synthetase (n-C16:1) (DASYN161), EC 2.7.7.41
   CTP + H+ + 1,2-dihexadec-9-enoyl-sn-glycerol 3-phosphate => CDP-1,2-dihexadec-9-enoylglycerol + Diphosphate  (cytosol)
   Genes: QL052_RS02240 [WP_010082212_1]

36. Phosphatidylglycerol synthase (n-C16:1) (PGSA161), EC 2.7.8.5
   CDP-1,2-dihexadec-9-enoylglycerol + Glycerol 3-phosphate => CMP + H+ + Phosphatidylglycerophosphate (dihexadec-9-enoyl, n-C16:1)  (cytosol)
   Genes: pgsA [WP_010962629_1]

37. Phosphatidylglycerol phosphate phosphatase (n-C16:1) (PGPP161), EC 3.1.3.27
   H2O + Phosphatidylglycerophosphate (dihexadec-9-enoyl, n-C16:1) => Phosphatidylglycerol (dihexadec-9-enoyl, n-C16:1) + Phosphate  (cytosol)
   Genes: QL052_RS03595 [WP_010962795_1]

38. Acyl-(acyl carrier protein):phosphate acyltransferase (C18:0) (ACPPAT180)
   H+ + Octadecanoyl-ACP (n-C18:0ACP) + Phosphate => Acyl carrier protein + Octadecanoyl-phosphate (n-C18:0)  (cytosol)
   Genes: acpP [WP_006279836_1] and plsX [WP_010962966_1]

39. Acyl-phosphate:glycerol-3-phosphate acyltransferase (C18:0) (APG3PAT180)
   Glycerol 3-phosphate + Octadecanoyl-phosphate (n-C18:0) => 1-octadecanoyl-sn-glycerol 3-phosphate + H+ + Phosphate  (cytosol)
   Genes: plsY [WP_010963004_1]

40. 1-octadecanoyl-sn-glycerol 3-phosphate O-acyltransferase (n-C18:0) (AGPAT180), EC 2.3.1.51
   1-octadecanoyl-sn-glycerol 3-phosphate + Octadecanoyl-ACP (n-C18:0ACP) => Acyl carrier protein + 1,2-dioctadecanoyl-sn-glycerol 3-phosphate  (cytosol)
   Genes: WP_010963063.1

41. CDP-diacylglycerol synthetase (n-C18:0) (DASYN180), EC 2.7.7.41
   CTP + H+ + 1,2-dioctadecanoyl-sn-glycerol 3-phosphate => CDP-1,2-dioctadecanoylglycerol + Diphosphate  (cytosol)
   Genes: QL052_RS02240 [WP_010082212_1]

42. Phosphatidylglycerol synthase (n-C18:0) (PGSA180), EC 2.7.8.5
   CDP-1,2-dioctadecanoylglycerol + Glycerol 3-phosphate => CMP + H+ + Phosphatidylglycerophosphate (dioctadecanoyl, n-C18:0)  (cytosol)
   Genes: pgsA [WP_010962629_1]

43. Phosphatidylglycerol phosphate phosphatase (n-C18:0) (PGPP180), EC 3.1.3.27
   H2O + Phosphatidylglycerophosphate (dioctadecanoyl, n-C18:0) => Phosphatidylglycerol (dioctadecanoyl, n-C18:0) + Phosphate  (cytosol)
   Genes: QL052_RS03595 [WP_010962795_1]

44. Phosphatidylserine syntase (n-C18:0) (PSSA180), EC 2.7.8.8
   CDP-1,2-dioctadecanoylglycerol + L-Serine => CMP + H+ + Phosphatidylserine (dioctadecanoyl, n-C18:0)  (cytosol)
   Genes: QL052_RS05195 [WP_010963007_1]

45. Phosphatidylserine decarboxylase (n-C18:0) (PSD180), EC 4.1.1.65
   H+ + Phosphatidylserine (dioctadecanoyl, n-C18:0) => CO2 + Phosphatidylethanolamine (dioctadecanoyl, n-C18:0)  (cytosol)
   Genes: QL052_RS05200 [WP_007548750_1]

46. Acyl-(acyl carrier protein):phosphate acyltransferase (C18:1) (ACPPAT181)
   H+ + Cis-octadec-11-enoyl-[acyl-carrier protein] (n-C18:1) + Phosphate => Acyl carrier protein + Octadecanoyl-phosphate (n-C18:1)  (cytosol)
   Genes: acpP [WP_006279836_1] and plsX [WP_010962966_1]

47. Acyl-phosphate:glycerol-3-phosphate acyltransferase (C18:1) (APG3PAT181)
   Glycerol 3-phosphate + Octadecanoyl-phosphate (n-C18:1) => 1-octadec-11-enoyl-sn-glycerol 3-phosphate + H+ + Phosphate  (cytosol)
   Genes: plsY [WP_010963004_1]

48. 1-octadec-7-enoyl-sn-glycerol 3-phosphate O-acyltransferase (n-C18:1) (AGPAT181), EC 2.3.1.51
   1-octadec-11-enoyl-sn-glycerol 3-phosphate + Cis-octadec-11-enoyl-[acyl-carrier protein] (n-C18:1) => Acyl carrier protein + 1,2-dioctadec-11-enoyl-sn-glycerol 3-phosphate  (cytosol)
   Genes: WP_010963063.1

49. CDP-diacylglycerol synthetase (n-C18:1) (DASYN181), EC 2.7.7.41
   CTP + H+ + 1,2-dioctadec-11-enoyl-sn-glycerol 3-phosphate => CDP-1,2-dioctadec-11-enoylglycerol + Diphosphate  (cytosol)
   Genes: QL052_RS02240 [WP_010082212_1]

50. Phosphatidylglycerol synthase (n-C18:1) (PGSA181), EC 2.7.8.5
   CDP-1,2-dioctadec-11-enoylglycerol + Glycerol 3-phosphate => CMP + H+ + Phosphatidylglycerophosphate (dioctadec-11-enoyl, n-C18:1)  (cytosol)
   Genes: pgsA [WP_010962629_1]

51. Phosphatidylglycerol phosphate phosphatase (n-C18:1) (PGPP181), EC 3.1.3.27
   H2O + Phosphatidylglycerophosphate (dioctadec-11-enoyl, n-C18:1) => Phosphatidylglycerol (dioctadec-11-enoyl, n-C18:1) + Phosphate  (cytosol)
   Genes: QL052_RS03595 [WP_010962795_1]

52. Phosphatidylserine syntase (n-C18:1) (PSSA181), EC 2.7.8.8
   CDP-1,2-dioctadec-11-enoylglycerol + L-Serine => CMP + H+ + Phosphatidylserine (dioctadec-11-enoyl, n-C18:1)  (cytosol)

53. Phosphatidylserine decarboxylase (n-C18:1) (PSD181), EC 4.1.1.65
   H+ + Phosphatidylserine (dioctadec-11-enoyl, n-C18:1) => CO2 + Phosphatidylethanolamine (dioctadec-11-enoyl, n-C18:1)  (cytosol)
   Genes: QL052_RS05200 [WP_007548750_1]

54. Diacylglycerol kinase (n-C12:0) (DAGK120)
   1,2-Diacyl-sn-glycerol (didodecanoyl, n-C12:0) + ATP => ADP + H+ + 1,2-didodecanoyl-sn-glycerol 3-phosphate  (cytosol)
   Genes: QL052_RS05750 [WP_007549043_1]

55. Diacylglycerol kinase (n-C14:1) (DAGK141)
   1,2-Diacyl-sn-glycerol (ditetradec-7-enoyl, n-C14:1) + ATP => ADP + H+ + 1,2-ditetradec-7-enoyl-sn-glycerol 3-phosphate  (cytosol)
   Genes: QL052_RS05750 [WP_007549043_1]

56. Diacylglycerol kinase (n-C16:0) (DAGK160), EC 2.7.1.107
   1,2-Diacyl-sn-glycerol (dihexadecanoyl, n-C16:0) + ATP => ADP + H+ + 1,2-dihexadecanoyl-sn-glycerol 3-phosphate  (cytosol)
   Genes: QL052_RS05750 [WP_007549043_1]

57. Diacylglycerol kinase (n-C16:1) (DAGK161)
   1,2-Diacyl-sn-glycerol (dihexadec-9-enoyl, n-C16:1) + ATP => ADP + H+ + 1,2-dihexadec-9-enoyl-sn-glycerol 3-phosphate  (cytosol)
   Genes: QL052_RS05750 [WP_007549043_1]

58. Diacylglycerol kinase (n-C18:0) (DAGK180)
   1,2-Diacyl-sn-glycerol (dioctadecanoyl, n-C18:0) + ATP => ADP + H+ + 1,2-dioctadecanoyl-sn-glycerol 3-phosphate  (cytosol)
   Genes: QL052_RS05750 [WP_007549043_1]

59. Diacylglycerol kinase (n-C18:1) (DAGK181)
   1,2-Diacyl-sn-glycerol (dioctadec-11-enoyl, n-C18:1) + ATP => ADP + H+ + 1,2-dioctadec-11-enoyl-sn-glycerol 3-phosphate  (cytosol)
   Genes: QL052_RS05750 [WP_007549043_1]

60. Lysophospholipase L2 (2-acylglycerophosphotidate, n-C14:0) (LPLIPAL2A140), EC 3.1.1.5
   2-tetradecanoyl-sn-glycerol 3-phosphate + H2O => Glycerol 3-phosphate + 2 H+ + Tetradecanoate (n-C14:0)  (cytosol)

61. Glycerol-3-phosphate acyltransferase (C12:0) (G3PAT120), EC 2.3.1.15
   Dodecanoyl-ACP (n-C12:0ACP) + Glycerol 3-phosphate => 1-dodecanoyl-sn-glycerol 3-phosphate + Acyl carrier protein  (cytosol)
   Genes: plsX [WP_010962966_1]

62. Glycerol-3-phosphate acyltransferase (C14:0) (G3PAT140), EC 2.3.1.15
   Glycerol 3-phosphate + Myristoyl-ACP (n-C14:0ACP) => 1-tetradecanoyl-sn-glycerol 3-phosphate + Acyl carrier protein  (cytosol)
   Genes: plsX [WP_010962966_1]

63. Glycerol-3-phosphate acyltransferase (C16:0) (G3PAT160), EC 2.3.1.15
   Glycerol 3-phosphate + Palmitoyl-ACP (n-C16:0ACP) => 1-hexadecanoyl-sn-glycerol 3-phosphate + Acyl carrier protein  (cytosol)
   Genes: plsX [WP_010962966_1]

64. Glycerol-3-phosphate acyltransferase (C16:1) (G3PAT161), EC 2.3.1.15
   Glycerol 3-phosphate + Cis-hexadec-9-enoyl-[acyl-carrier protein] (n-C16:1) => 1-hexadec-9-enoyl-sn-glycerol 3-phosphate + Acyl carrier protein  (cytosol)
   Genes: plsX [WP_010962966_1]

65. Glycerol-3-phosphate acyltransferase (C18:0) (G3PAT180), EC 2.3.1.15
   Glycerol 3-phosphate + Octadecanoyl-ACP (n-C18:0ACP) => 1-octadecanoyl-sn-glycerol 3-phosphate + Acyl carrier protein  (cytosol)
   Genes: plsX [WP_010962966_1]

66. Glycerol-3-phosphate acyltransferase (C18:1) (G3PAT181), EC 2.3.1.15
   Glycerol 3-phosphate + Cis-octadec-11-enoyl-[acyl-carrier protein] (n-C18:1) => 1-octadec-11-enoyl-sn-glycerol 3-phosphate + Acyl carrier protein  (cytosol)
   Genes: plsX [WP_010962966_1]

67. Glycerol-3-phosphate dehydrogenase (NAD) (G3PD1), EC 1.1.1.94
   Glycerol 3-phosphate + NAD+ <=> Dihydroxyacetone phosphate + H+ + NADH  (cytosol)
   Genes: QL052_RS03600 [WP_010962796_1]

68. Lysophospholipase L2 (2-acylglycerophosphotidate, n-C16:1) (LPLIPAL2A161)
   2-hexadec-9-enoyl-sn-glycerol 3-phosphate + H2O => Glycerol 3-phosphate + 2 H+ + Hexadecenoate (n-C16:1)  (cytosol)

69. Lysophospholipase L2 (2-acylglycerophosphoethanolamine, n-C14:1) (LPLIPAL2E141)
   2-Acyl-sn-glycero-3-phosphoethanolamine (n-C14:1) + H2O => Sn-Glycero-3-phosphoethanolamine + H+ + Tetradecenoate (n-C14:1)  (cytosol)

70. Glycerophosphodiester phosphodiesterase (Glycerophosphoethanolamine) (GPDDA2), EC 3.1.4.46
   Sn-Glycero-3-phosphoethanolamine + H2O => Ethanolamine + Glycerol 3-phosphate + H+  (cytosol)

71. 2-acyl-glycerophospho-glycerol acyltransferase (n-C14:1) (2AGPGAT141)
   2-Acyl-sn-glycero-3-phosphoglycerol (n-C14:1) + ATP + Tetradecenoate (n-C14:1) => AMP + Phosphatidylglycerol (ditetradec-7-enoyl, n-C14:1) + Diphosphate  (cytosol)

72. Phosphatidylglycerol phosphate phosphatase (periplasm, n-C14:0) (PGPP120pp), EC 3.1.3.27
   H2O + Phosphatidylglycerophosphate (didodecanoyl, n-C12:0) => Phosphatidylglycerol (didodecanoyl, n-C12:0) + Phosphate  (periplasm)
   Genes: QL052_RS03595 [WP_010962795_1]

73. Cardiolipin synthase (periplasmic, n-C12:0) (CLPNS120pp)
   2 Phosphatidylglycerol (didodecanoyl, n-C12:0) <=> Cardiolipin (tetradodecanoyl, n-C12:0) + Glycerol  (periplasm)

74. Cardiolipin hydrolase (periplasm, n-C12:0) (CLPNH120pp)
   Cardiolipin (tetradodecanoyl, n-C12:0) + H2O => H+ + 1,2-didodecanoyl-sn-glycerol 3-phosphate + Phosphatidylglycerol (didodecanoyl, n-C12:0)  (periplasm)

75. Phosphatidate phosphatase (periplasmic, n-C12:0) (PAPA120pp)
   H2O + 1,2-didodecanoyl-sn-glycerol 3-phosphate => 1,2-Diacyl-sn-glycerol (didodecanoyl, n-C12:0) + Phosphate  (periplasm)

76. Phospholipase A2 (phosphatidate, n-C12:0) (periplasm) (PLIPA2A120pp), EC 3.1.1.4
   H2O + 1,2-didodecanoyl-sn-glycerol 3-phosphate => 1-dodecanoyl-sn-glycerol 3-phosphate + Dodecanoate (n-C12:0) + H+  (periplasm)

77. Lysophospholipase L1 (2-acylglycerophosphotidate, n-C12:0) (periplasm) (LPLIPAL1A120pp), EC 3.1.1.5
   1-dodecanoyl-sn-glycerol 3-phosphate + H2O => Dodecanoate (n-C12:0) + Glycerol 3-phosphate + H+  (periplasm)

78. Cardiolipin synthase (periplasmic, n-C14:1) (CLPNS141pp)
   2 Phosphatidylglycerol (ditetradec-7-enoyl, n-C14:1) <=> Cardiolipin (tetratetradec-7-enoyl, n-C14:1) + Glycerol  (periplasm)

79. Cardiolipin hydrolase (periplasm, n-C14:1) (CLPNH141pp)
   Cardiolipin (tetratetradec-7-enoyl, n-C14:1) + H2O => H+ + 1,2-ditetradec-7-enoyl-sn-glycerol 3-phosphate + Phosphatidylglycerol (ditetradec-7-enoyl, n-C14:1)  (periplasm)

80. Phosphatidate phosphatase (periplasmic, n-C14:1) (PAPA141pp)
   H2O + 1,2-ditetradec-7-enoyl-sn-glycerol 3-phosphate => 1,2-Diacyl-sn-glycerol (ditetradec-7-enoyl, n-C14:1) + Phosphate  (periplasm)

81. Phospholipase A1 (phosphatidylglycerol, n-C14:1) (periplasm) (PLIPA1G141pp)
   H2O + Phosphatidylglycerol (ditetradec-7-enoyl, n-C14:1) => 2-Acyl-sn-glycero-3-phosphoglycerol (n-C14:1) + H+ + Tetradecenoate (n-C14:1)  (periplasm)

82. Cardiolipin synthase (periplasmic, n-C16:0) (CLPNS160pp)
   2 Phosphatidylglycerol (dihexadecanoyl, n-C16:0) <=> Cardiolipin (tetrahexadecanoyl, n-C16:0) + Glycerol  (periplasm)

83. Cardiolipin hydrolase (periplasm, n-C16:0) (CLPNH160pp)
   Cardiolipin (tetrahexadecanoyl, n-C16:0) + H2O => H+ + 1,2-dihexadecanoyl-sn-glycerol 3-phosphate + Phosphatidylglycerol (dihexadecanoyl, n-C16:0)  (periplasm)

84. Phosphatidate phosphatase (periplasmic, n-C16:0) (PAPA160pp), EC 3.1.3.4
   H2O + 1,2-dihexadecanoyl-sn-glycerol 3-phosphate => 1,2-Diacyl-sn-glycerol (dihexadecanoyl, n-C16:0) + Phosphate  (periplasm)

85. Phospholipase A2 (phosphatidylglycerol, n-C16:0) (periplasm) (PLIPA2G160pp)
   H2O + Phosphatidylglycerol (dihexadecanoyl, n-C16:0) => 1-Acyl-sn-glycero-3-phosphoglycerol (n-C16:0) + H+ + Hexadecanoate (n-C16:0)  (periplasm)

86. Lysophospholipase L1 (2-acylglycerophosphoglycerol, n-C16:0) (periplasm) (LPLIPAL1G160pp)
   1-Acyl-sn-glycero-3-phosphoglycerol (n-C16:0) + H2O => Glycerophosphoglycerol + H+ + Hexadecanoate (n-C16:0)  (periplasm)

87. Glycerophosphodiester phosphodiesterase (Glycerophosphoglycerol) (GPDDA4pp), EC 3.1.4.46
   Glycerophosphoglycerol + H2O => Glycerol + Glycerol 3-phosphate + H+  (periplasm)

88. Cardiolipin synthase (periplasmic, n-C16:1) (CLPNS161pp)
   2 Phosphatidylglycerol (dihexadec-9-enoyl, n-C16:1) <=> Cardiolipin (tetrahexadec-9-enoyl, n-C16:1) + Glycerol  (periplasm)

89. Cardiolipin hydrolase (periplasm, n-C16:1) (CLPNH161pp)
   Cardiolipin (tetrahexadec-9-enoyl, n-C16:1) + H2O => H+ + 1,2-dihexadec-9-enoyl-sn-glycerol 3-phosphate + Phosphatidylglycerol (dihexadec-9-enoyl, n-C16:1)  (periplasm)

90. Phosphatidate phosphatase (periplasmic, n-C16:1) (PAPA161pp)
   H2O + 1,2-dihexadec-9-enoyl-sn-glycerol 3-phosphate => 1,2-Diacyl-sn-glycerol (dihexadec-9-enoyl, n-C16:1) + Phosphate  (periplasm)

91. Phospholipase A1 (phosphatidate, n-C16:1) (periplasm) (PLIPA1A161pp)
   H2O + 1,2-dihexadec-9-enoyl-sn-glycerol 3-phosphate => 2-hexadec-9-enoyl-sn-glycerol 3-phosphate + Hexadecenoate (n-C16:1)  (periplasm)

92. Cardiolipin synthase (periplasmic, n-C18:0) (CLPNS180pp)
   2 Phosphatidylglycerol (dioctadecanoyl, n-C18:0) <=> Cardiolipin (tetraoctadecanoyl, n-C18:0) + Glycerol  (periplasm)

93. Cardiolipin hydrolase (periplasm, n-C18:0) (CLPNH180pp)
   Cardiolipin (tetraoctadecanoyl, n-C18:0) + H2O => H+ + 1,2-dioctadecanoyl-sn-glycerol 3-phosphate + Phosphatidylglycerol (dioctadecanoyl, n-C18:0)  (periplasm)

94. Phosphatidate phosphatase (periplasmic, n-C18:0) (PAPA180pp)
   H2O + 1,2-dioctadecanoyl-sn-glycerol 3-phosphate => 1,2-Diacyl-sn-glycerol (dioctadecanoyl, n-C18:0) + Phosphate  (periplasm)

95. Phospholipase A2 (phosphatidylglycerol, n-C18:0) (periplasm) (PLIPA2G180pp)
   H2O + Phosphatidylglycerol (dioctadecanoyl, n-C18:0) => 1-Acyl-sn-glycero-3-phosphoglycerol (n-C18:0) + H+ + Octadecanoate (n-C18:0)  (periplasm)

96. Lysophospholipase L1 (2-acylglycerophosphoglycerol, n-C18:0) (periplasm) (LPLIPAL1G180pp)
   1-Acyl-sn-glycero-3-phosphoglycerol (n-C18:0) + H2O => Glycerophosphoglycerol + H+ + Octadecanoate (n-C18:0)  (periplasm)

97. Cardiolipin synthase (periplasmic, n-C18:1) (CLPNS181pp)
   2 Phosphatidylglycerol (dioctadec-11-enoyl, n-C18:1) <=> Cardiolipin (tetraoctadec-11-enoyl, n-C18:1) + Glycerol  (periplasm)

98. Cardiolipin hydrolase (periplasm, n-C18:1) (CLPNH181pp)
   Cardiolipin (tetraoctadec-11-enoyl, n-C18:1) + H2O => H+ + 1,2-dioctadec-11-enoyl-sn-glycerol 3-phosphate + Phosphatidylglycerol (dioctadec-11-enoyl, n-C18:1)  (periplasm)

99. Phosphatidate phosphatase (periplasmic, n-C18:1) (PAPA181pp)
   H2O + 1,2-dioctadec-11-enoyl-sn-glycerol 3-phosphate => 1,2-Diacyl-sn-glycerol (dioctadec-11-enoyl, n-C18:1) + Phosphate  (periplasm)

100. Phospholipase A2 (phosphatidate, n-C18:1) (periplasm) (PLIPA2A181pp)
   H2O + 1,2-dioctadec-11-enoyl-sn-glycerol 3-phosphate => 1-octadec-11-enoyl-sn-glycerol 3-phosphate + H+ + Octadecenoate (n-C18:1)  (periplasm)

101. Lysophospholipase L1 (2-acylglycerophosphotidate, n-C18:1) (periplasm) (LPLIPAL1A181pp)
   1-octadec-11-enoyl-sn-glycerol 3-phosphate + H2O => Glycerol 3-phosphate + H+ + Octadecenoate (n-C18:1)  (periplasm)

102. Phosphatidylglycerol phosphate phosphatase (periplasm, n-C14:1) (PGPP141pp)
   H2O + Phosphatidylglycerophosphate (ditetradec-7-enoyl, n-C14:1) => Phosphatidylglycerol (ditetradec-7-enoyl, n-C14:1) + Phosphate  (periplasm)

103. Phosphatidylglycerol phosphate phosphatase (periplasm, n-C16:0) (PGPP160pp), EC 3.1.3.27
   H2O + Phosphatidylglycerophosphate (dihexadecanoyl, n-C16:0) => Phosphatidylglycerol (dihexadecanoyl, n-C16:0) + Phosphate  (periplasm)
   Genes: QL052_RS03595 [WP_010962795_1]

104. Phosphatidylglycerol phosphate phosphatase (periplasm, n-C16:1) (PGPP161pp), EC 3.1.3.27
   H2O + Phosphatidylglycerophosphate (dihexadec-9-enoyl, n-C16:1) => Phosphatidylglycerol (dihexadec-9-enoyl, n-C16:1) + Phosphate  (periplasm)
   Genes: QL052_RS03595 [WP_010962795_1]

105. Phosphatidylglycerol phosphate phosphatase (periplasm, n-C18:0) (PGPP180pp), EC 3.1.3.27
   H2O + Phosphatidylglycerophosphate (dioctadecanoyl, n-C18:0) => Phosphatidylglycerol (dioctadecanoyl, n-C18:0) + Phosphate  (periplasm)
   Genes: QL052_RS03595 [WP_010962795_1]

106. Phosphatidylglycerol phosphate phosphatase (periplasm, n-C18:1) (PGPP181pp), EC 3.1.3.27
   H2O + Phosphatidylglycerophosphate (dioctadec-11-enoyl, n-C18:1) => Phosphatidylglycerol (dioctadec-11-enoyl, n-C18:1) + Phosphate  (periplasm)
   Genes: QL052_RS03595 [WP_010962795_1]

107. Phospholipase A1 (phosphatidate, n-C14:0) (periplasm) (PLIPA1A140pp), EC 3.1.1.32
   H2O + 1,2-ditetradecanoyl-sn-glycerol 3-phosphate => 2-tetradecanoyl-sn-glycerol 3-phosphate + Tetradecanoate (n-C14:0)  (periplasm)

108. Phospholipase A1 (phosphatidylethanolamine, n-C14:1) (periplasm) (PLIPA1E141pp)
   H2O + Phosphatidylethanolamine (ditetradec-7-enoyl, n-C14:1) => 2-Acyl-sn-glycero-3-phosphoethanolamine (n-C14:1) + H+ + Tetradecenoate (n-C14:1)  (periplasm)

109. Phospholipase A2 (phosphatidylethanolamine, n-C12:0) (periplasm) (PLIPA2E120pp)
   H2O + Phosphatidylethanolamine (didodecanoyl, n-C12:0) => 1-Acyl-sn-glycero-3-phosphoethanolamine (n-C12:0) + Dodecanoate (n-C12:0) + H+  (periplasm)

110. Lysophospholipase L1 (2-acylglycerophosphoethanolamine, n-C12:0) (periplasm) (LPLIPAL1E120pp)
   1-Acyl-sn-glycero-3-phosphoethanolamine (n-C12:0) + H2O => Dodecanoate (n-C12:0) + Sn-Glycero-3-phosphoethanolamine + H+  (periplasm)

111. Phospholipase A2 (phosphatidylethanolamine, n-C14:0) (periplasm) (PLIPA2E140pp)
   H2O + Phosphatidylethanolamine (ditetradecanoyl, n-C14:0) => 1-Acyl-sn-glycero-3-phosphoethanolamine (n-C14:0) + H+ + Tetradecanoate (n-C14:0)  (periplasm)

112. Lysophospholipase L1 (2-acylglycerophosphoethanolamine, n-C14:0) (periplasm) (LPLIPAL1E140pp)
   1-Acyl-sn-glycero-3-phosphoethanolamine (n-C14:0) + H2O => Sn-Glycero-3-phosphoethanolamine + H+ + Tetradecanoate (n-C14:0)  (periplasm)

113. Phospholipase A2 (phosphatidylethanolamine, n-C16:0) (periplasm) (PLIPA2E160pp)
   H2O + Phosphatidylethanolamine (dihexadecanoyl, n-C16:0) => 1-Acyl-sn-glycero-3-phosphoethanolamine (n-C16:0) + H+ + Hexadecanoate (n-C16:0)  (periplasm)

114. Lysophospholipase L1 (2-acylglycerophosphoethanolamine, n-C16:0) (periplasm) (LPLIPAL1E160pp)
   1-Acyl-sn-glycero-3-phosphoethanolamine (n-C16:0) + H2O => Sn-Glycero-3-phosphoethanolamine + H+ + Hexadecanoate (n-C16:0)  (periplasm)

115. Phospholipase A2 (phosphatidylethanolamine, n-C18:0) (periplasm) (PLIPA2E180pp)
   H2O + Phosphatidylethanolamine (dioctadecanoyl, n-C18:0) => 1-Acyl-sn-glycero-3-phosphoethanolamine (n-C18:0) + H+ + Octadecanoate (n-C18:0)  (periplasm)

116. Lysophospholipase L1 (2-acylglycerophosphoethanolamine, n-C18:0) (periplasm) (LPLIPAL1E180pp)
   1-Acyl-sn-glycero-3-phosphoethanolamine (n-C18:0) + H2O => Sn-Glycero-3-phosphoethanolamine + H+ + Octadecanoate (n-C18:0)  (periplasm)

117. Phospholipase A2 (phosphatidylethanolamine, n-C18:1) (periplasm) (PLIPA2E181pp)
   H2O + Phosphatidylethanolamine (dioctadec-11-enoyl, n-C18:1) => 1-Acyl-sn-glycero-3-phosphoethanolamine (n-C18:1) + H+ + Octadecenoate (n-C18:1)  (periplasm)

118. Lysophospholipase L1 (2-acylglycerophosphoethanolamine, n-C18:1) (periplasm) (LPLIPAL1E181pp)
   1-Acyl-sn-glycero-3-phosphoethanolamine (n-C18:1) + H2O => Sn-Glycero-3-phosphoethanolamine + H+ + Octadecenoate (n-C18:1)  (periplasm)